Glycerophospholipid metabolism - Lacticaseibacillus paracasei subsp. paracasei 8700:2
KEGG pathway lpi00564
Organism: Lacticaseibacillus paracasei subsp. paracasei 8700:2 (Prokaryotes > Bacteria > Bacilli > Lacticaseibacillus)
The steps and any description are KEGG's general ones. This genome's genes are matched to them by orthology.
Class: Metabolism > Lipid metabolism

Reactions:
* Phosphatidate => CDP-diacylglycerol. CTP + Phosphatidate <=> Diphosphate + CDP-diacylglycerol (R01799, EC 2.7.7.41). Catalysed by phosphatidate cytidylyltransferase: LBPG_00257.
* 1,2-Diacyl-sn-glycerol => Phosphatidate. ATP + 1,2-Diacyl-sn-glycerol <=> ADP + Phosphatidate (R02240, EC 2.7.1.107). Catalysed by diacylglycerol kinase (ATP): LBPG_00754.
* sn-Glycero-3-phosphocholine => sn-Glycerol 3-phosphate + Choline. sn-Glycero-3-phosphocholine + H2O <=> Choline + sn-Glycerol 3-phosphate (R01030, EC 3.1.4.46). Catalysed by glycerophosphoryl diester phosphodiesterase: LBPG_02878, LBPG_01011, LBPG_01364.
* sn-Glycerol 3-phosphate <=> Glycerone phosphate. sn-Glycerol 3-phosphate + NAD+ <=> Glycerone phosphate + NADH + H+ (R00842, EC 1.1.1.94). Catalysed by glycerol-3-phosphate dehydrogenase (NAD(P)+): LBPG_00118.
* 1-Acyl-sn-glycerol 3-phosphate => Phosphatidate. Phosphatidate + CoA <=> 1-Acyl-sn-glycerol 3-phosphate + Acyl-CoA (R02241, EC 2.3.1.51). Catalysed by 1-acyl-sn-glycerol-3-phosphate acyltransferase: LBPG_00863.
* sn-Glycerol 3-phosphate <=> Glycerone phosphate. sn-Glycerol 3-phosphate + NADP+ <=> Glycerone phosphate + NADPH + H+ (R00844, EC 1.1.1.94). Catalysed by glycerol-3-phosphate dehydrogenase (NAD(P)+): LBPG_00118.
* sn-Glycerol 3-phosphate <=> Glycerone phosphate. sn-Glycerol 3-phosphate + Oxygen <=> Glycerone phosphate + Hydrogen peroxide (R00846, EC 1.1.3.21). Catalysed by alpha-glycerophosphate oxidase: LBPG_02727.
* sn-Glycerol 3-phosphate => 1-Acyl-sn-glycerol 3-phosphate. Acyl phosphate + sn-Glycerol 3-phosphate <=> 1-Acyl-sn-glycerol 3-phosphate + Orthophosphate (R12241, EC 2.3.1.275). Catalysed by acyl phosphate:glycerol-3-phosphate acyltransferase: LBPG_00422.
* sn-Glycero-3-phosphoethanolamine => Ethanolamine + sn-Glycerol 3-phosphate. sn-Glycero-3-phosphoethanolamine + H2O <=> Ethanolamine + sn-Glycerol 3-phosphate (R01470, EC 3.1.4.46). Catalysed by glycerophosphoryl diester phosphodiesterase: LBPG_02878, LBPG_01011, LBPG_01364.
* CDP-diacylglycerol => Phosphatidylglycerophosphate. CDP-diacylglycerol + sn-Glycerol 3-phosphate <=> CMP + Phosphatidylglycerophosphate (R01801, EC 2.7.8.5). Catalysed by CDP-diacylglycerol---glycerol-3-phosphate 3-phosphatidyltransferase: LBPG_00091.
* Phosphatidylglycerol => Cardiolipin. 2 Phosphatidylglycerol <=> Cardiolipin + Glycerol (R07390, EC 2.7.8.-). Catalysed by cardiolipin synthase A/B: LBPG_00365, LBPG_00564.
